One subsystem of iPfu, Genome-scale metabolic model of Pyrococcus furiosus Strain DSM 3638 (zhanglab/GEM-iPfu), a genome-scale metabolic model of an organism or community that the file does not name: 9 reactions and 3 genes.

- Phosphate + Maltose → D-Glucose + D-Glucose 1-phosphate (G1P) in the cytosol. Maltodextrin phosphorylase (MalP) (EC 2.4.1.1), encoded by PF1535. PMID 16513741, 18087736, 19054743. "R01555 in KEGG used C00663 to represent D-Glucose 1-phosphate, the alpha style of C00103; here we used C00103 to represent D-Glucose 1-phosphate to keep consistent to the rest of the reaction. Additionally, constrained to monodirectional to fix loop; consistent with phsiological role of the enzyme (pmid:16513741)"
- H2O + beta-D-Glucoside ⇌ D-Glucose + ROH in the cytosol. D-Glucoside glucohydrolase (EC 3.2.1.21), encoded by PF0442.
- 4 Phosphate + Starch (n=4) → 4 D-Glucose 1-phosphate (G1P) + Amylose(n=4) in the cytosol. Alpha-glucan starch phosphorylase (GlgP) (EC 2.4.1.1), encoded by PF1535. PMID 18087736, 19054743. "Constrained to monodirectional to fix loop; consistent with physiological role of the enzyme in starch degradation"
- 4 Phosphate + Amylose(n=4) → H2O + 4 D-Glucose 1-phosphate (G1P) in the cytosol. Alpha-glucan amylose phosphorylase (GlgP) (EC 2.4.1.1), encoded by PF1535. PMID 16513741, 18087736, 19054743. "Alpha-glucan phosphorylase catalyzes the reversible cleavage of alpha-1-4-linked glucose polymers into alpha-D-glucose-1-phosphate; the real equation should be Amylose1 + Orthophosphate <=> Amylose2 + D-Glucose 1-phosphate, where the Amylose1 is (C6H10O5)n, Amylose2 is (C6H10O5)n-1. Here the formula of amylose is simplified as n=4. Constrained to monodirectional to fix loop; consistent with its physiological role (pmid:16513741)"
- H2O + Cellohexaose → D-Glucose + Cellopentaose in the cytosol. Cellohexaose glucohydrolase, Thermostable beta-1,4 bond endoglucanase (EglA), encoded by PF0854. PMID 9864341.
- H2O + Cellopentaose → D-Glucose + Cellotetraose in the cytosol. Cellopentaose glucohydrolase, Thermostable beta-1,4 bond endoglucanase (EglA), encoded by PF0854. PMID 9864341.
- H2O + Cellotetraose → D-Glucose + Cellotriose in the cytosol. Cellotetraose glucohydrolase, Thermostable beta-1,4 bond endoglucanase (EglA), encoded by PF0854. PMID 9864341.
- H2O + Cellotriose → D-Glucose + Cellobiose in the cytosol. Cellotriose glucohydrolase, Thermostable beta-1,4 bond endoglucanase (EglA), encoded by PF0854. PMID 9864341.
- H2O + Cellobiose → 2 D-Glucose in the cytosol. Cellobiose glucohydrolase, Thermostable beta-1,4 bond endoglucanase (EglA) or GH family 1 beta-glucosidase (BGL), encoded by PF0854. PMID 9864341, 25209501.

Subsystem: "Starch and sucrose metabolism"